# Cardiolipin Biosynthesis CL(18:1(9Z)/20:3(11Z,14Z,17Z)/18:2(9Z,12Z)/18:1(9Z)) (PW298477)

Organism: Mus musculus
Category: Metabolic
Propagated by homology from PW217106

## Summary
Cardiolipin (CL) is an important component of the inner mitochondrial membrane where it constitutes about 20% of the total lipid composition. It is essential for the optimal function of numerous enzymes that are involved in mitochondrial energy metabolism (Wikipedia). Cardiolipin biosynthesis occurs mainly in the mitochondria, but there also exists an alternative synthesis route for CDP-diacylglycerol that takes place in the endoplasmic reticulum. This second route may supplement this pathway. All membrane-localized enzymes are coloured dark green in the image. First, dihydroxyacetone phosphate (or glycerone phosphate) from glycolysis is used by the cytosolic enzyme glycerol-3-phosphate dehydrogenase [NAD(+)] to synthesize sn-glycerol 3-phosphate. Second, the mitochondrial outer membrane enzyme glycerol-3-phosphate acyltransferase esterifies an acyl-group to the sn-1 position of sn-glycerol 3-phosphate to form 1-acyl-sn-glycerol 3-phosphate (lysophosphatidic acid or LPA). Third, the enzyme 1-acyl-sn-glycerol-3-phosphate acyltransferase converts LPA into phosphatidic acid (PA or 1,2-diacyl-sn-glycerol 3-phosphate) by esterifying an acyl-group to the sn-2 position of the glycerol backbone. PA is then transferred to the inner mitochondrial membrane to continue cardiolipin synthesis. Fourth, magnesium-dependent phosphatidate cytidylyltransferase catalyzes the conversion of PA into CDP-diacylglycerol. Fifth, CDP-diacylglycerol--glycerol-3-phosphate 3-phosphatidyltransferase synthesizes phosphatidylglycerophosphate (PGP). Sixth, phosphatidylglycerophosphatase and protein-tyrosine phosphatase dephosphorylates PGP to form phosphatidylglycerol (PG). Last, cardiolipin synthase catalyzes the synthesis of cardiolipin by transferring a phosphatidyl group from a second CDP-diacylglycerol to PG. It requires a divalent metal cation cofactor.

## Reactions among these elements
1. Dihydroxyacetone phosphate + NADH => Glycerol 3-phosphate + NAD; catalysed by Glycerol-3-phosphate dehydrogenase [NAD(+)], cytoplasmic (Gpd1)
2. Oleoyl-CoA + Glycerol 3-phosphate => Coenzyme A + LysoPA(18:1(9Z)/0:0); catalysed by Glycerol-3-phosphate acyltransferase (Gpam), glycerol-3-phosphate acyltransferase

## Proteins
Glycerol-3-phosphate dehydrogenase [NAD(+)], cytoplasmic (Gpd1, P13707); Glycerol-3-phosphate dehydrogenase [NAD(+)], cytoplasmic (Gpd1, Q5DTS5); 1-Acyl-sn-glycerol-3-phosphate acyltransferase epsilon (Agpat5, Q9D1E8); 1-acyl-sn-glycerol-3-phosphate acyltransferase epsilon (Agpat5, Q8CGN6); Phosphatidate cytidylyltransferase 2 (Cds2, Q99L43); Phosphatidate cytidylyltransferase 2 (Cds2, Q6NSU1); CDP-diacylglycerol--glycerol-3-phosphate 3-phosphatidyltransferase, mitochondrial (Pgs1, Q8BHF7); CDP-diacylglycerol--glycerol-3-phosphate 3-phosphatidyltransferase, mitochondrial (Pgs1, Q8R4R7); Phosphatidylglycerophosphatase and protein-tyrosine phosphatase 1 (Ptpmt1, Q66GT5); Phosphatidylglycerophosphatase and protein-tyrosine phosphatase 1 (Ptpmt1, Q9D622); Glycerol-3-phosphate acyltransferase; Cardiolipin synthase

## Genes in the diagram
Gpam, Crls1

## Metabolites
CDP-DG(18:2(9Z,12Z)/18:1(9Z)); Coenzyme A; Cytidine monophosphate; Cytidine triphosphate; Dihydroxyacetone phosphate; Eicosatrienoyl-CoA; Glycerol 3-phosphate; Hydrogen Ion; LysoPA(18:1(9Z)/0:0); NAD; NADH; Oleoyl-CoA; PG(16:0/16:0); Phosphate; Pyrophosphate; Water